A KEGG organism pathway
Organism: Escherichia coli W (Prokaryotes > Bacteria > Enterobacteria > Escherichia) (part 8 of 10)
The steps and any description are KEGG's general ones. This genome's genes are matched to them by orthology.

Further reactions
D-Fructose 1-phosphate <=> D-Fructose 1,6-bisphosphate. ATP + D-Fructose 1-phosphate <=> ADP + D-Fructose 1,6-bisphosphate (R13203, EC 2.7.1.56). Catalysed by 1-phosphofructokinase: fruK (ECW_m2369).
D-Mannose <=> D-Mannose 6-phosphate. Protein N(pi)-phospho-L-histidine + D-Mannose <=> Protein histidine + D-Mannose 6-phosphate (R02630, EC 2.7.1.191). Catalysed by mannose PTS system EIIAB component: manX (ECW_m1987); mannose PTS system EIIC component: manY (ECW_m1988); mannose PTS system EIID component: manZ (ECW_m1989).
D-Fructose <=> D-Fructose 1-phosphate. Protein N(pi)-phospho-L-histidine + D-Fructose <=> Protein histidine + D-Fructose 1-phosphate (R03232, EC 2.7.1.202). Catalysed by fructose PTS system EIIBC or EIIC component: fruA (ECW_m2368).
alpha-D-Glucose <=> beta-D-Glucose (R01602, EC 5.1.3.3). Catalysed by aldose 1-epimerase: galM, yihR.
beta-D-Glucose <=> beta-D-Glucose 6-phosphate. ATP + beta-D-Glucose <=> ADP + beta-D-Glucose 6-phosphate (R01600, EC 2.7.1.2). Catalysed by glucokinase: glk.
alpha-D-Glucose 6-phosphate <=> alpha-D-Glucose. Protein N(pi)-phospho-L-histidine + D-Glucose <=> Protein histidine + alpha-D-Glucose 6-phosphate (R02738, EC 2.7.1.199). Catalysed by sugar PTS system EIIA component: crr (ECW_m2646); glucose PTS system EIICB or EIICBA component: ptsG (ECW_m1209); maltose/glucose PTS system EIICB component: malX (ECW_m1787).
CTP <=> CMP. CTP + H2O <=> CMP + Diphosphate (R00515, EC 3.6.1.65, 3.6.1.9, 3.6.1.-). Catalysed by nucleoside triphosphate diphosphatase: mazG; nucleoside triphosphate pyrophosphatase: yhdE (ECW_m3514); (d)CTP diphosphatase: nudG (ECW_m1928).
CMP <=> Cytosine. CMP + H2O <=> Cytosine + D-Ribose 5-phosphate (R00510, EC 3.2.2.10). Catalysed by pyrimidine/purine-5'-nucleotide nucleosidase: ygdH.
CMP <=> Cytidine. CMP + H2O <=> Cytidine + Orthophosphate (R00511, EC 3.1.3.5, 3.1.3.-). Catalysed by 5'-nucleotidase: ECW_m4633; 5'-nucleotidase: nagD; 5'/3'-nucleotidase: surE; pyrimidine 5'-nucleotidase: yjjG (ECW_m4735); 5'-nucleotidase / UDP-sugar diphosphatase: ushA.
Cytidine <=> Uridine. Cytidine + H2O <=> Uridine + Ammonia (R01878, EC 3.5.4.5). Catalysed by cytidine deaminase: cdd (ECW_m2344).
Uridine <=> Uracil. Uridine + H2O <=> Uracil + D-Ribose (R01080, EC 3.2.2.8). Catalysed by pyrimidine-specific ribonucleoside hydrolase: rihA (ECW_m0705); ribosylpyrimidine nucleosidase: rihB (ECW_m2363); non-specific riboncleoside hydrolase: rihC (ECW_m0029).
Uracil <=> Cytosine. Cytosine + H2O <=> Uracil + Ammonia (R00974, EC 3.5.4.1). Catalysed by cytosine/creatinine deaminase: codA (ECW_m0415).
Uracil <=> Pseudouridine 5'-phosphate. Uracil + D-Ribose 5-phosphate <=> Pseudouridine 5'-phosphate + H2O (R01055, EC 4.2.1.70). Catalysed by pseudouridylate synthase: psuG (ECW_m2366).
Cytidine <=> Cytosine. Cytidine + H2O <=> Cytosine + D-Ribose (R02137, EC 3.2.2.8). Catalysed by pyrimidine-specific ribonucleoside hydrolase: rihA; ribosylpyrimidine nucleosidase: rihB; non-specific riboncleoside hydrolase: rihC.
Cytidine <=> Cytosine. Cytidine + Orthophosphate <=> Cytosine + alpha-D-Ribose 1-phosphate (R02296, EC 2.4.2.2). Catalysed by purine/pyrimidine-nucleoside phosphorylase: yaiE.
CMP <=> Cytidine. ATP + Cytidine <=> ADP + CMP (R00513, EC 2.7.1.48). Catalysed by uridine kinase: udk (ECW_m2225).
CMP <=> Cytidine. UTP + Cytidine <=> UDP + CMP (R00516). Catalysed by uridine kinase: udk.
CMP <=> Cytidine. GTP + Cytidine <=> GDP + CMP (R00517, EC 2.7.1.48). Catalysed by uridine kinase: udk.
CMP <=> Cytidine. dATP + Cytidine <=> dADP + CMP (R01548). Catalysed by uridine kinase: udk.
CMP <=> Cytidine. dGTP + Cytidine <=> dGDP + CMP (R02091). Catalysed by uridine kinase: udk.
CMP <=> Cytidine. dCTP + Cytidine <=> dCDP + CMP (R02371). Catalysed by uridine kinase: udk.
CMP <=> Cytidine. dUTP + Cytidine <=> dUDP + CMP (R02372). Catalysed by uridine kinase: udk.
CDP <=> CMP. ATP + CMP <=> ADP + CDP (R00512, EC 2.7.4.25). Catalysed by CMP/dCMP kinase: cmk (ECW_m1020).
dCTP <=> dCMP. dCTP + H2O <=> dCMP + Diphosphate (R01668, EC 3.6.1.65). Catalysed by (d)CTP diphosphatase: nudG.
dCTP <=> dUTP. dCTP + H2O <=> dUTP + Ammonia (R02325, EC 3.5.4.13). Catalysed by dCTP deaminase: dcd (ECW_m2224).
dUDP <=> dUMP. ATP + dUMP <=> ADP + dUDP (R02098, EC 2.7.4.9). Catalysed by dTMP kinase: tmk.
dUTP <=> UTP. UTP + Formate <=> dUTP + CO2 + H2O (R11635, EC 1.1.98.6). Catalysed by ribonucleoside-triphosphate reductase (formate): nrdD.
CTP <=> dCTP. CTP + Formate <=> dCTP + CO2 + H2O (R11636, EC 1.1.98.6). Catalysed by ribonucleoside-triphosphate reductase (formate): nrdD.
Cadaverine <=> 5-Aminopentanal. Cadaverine + H2O + Oxygen <=> 5-Aminopentanal + Ammonia + Hydrogen peroxide (R06740, EC 1.4.3.21). Catalysed by primary-amine oxidase: tynA (ECW_m1520).
L-Serine <=> D-Serine (R00589, EC 5.1.1.10). Catalysed by amino-acid racemase: ygeA.
D-Serine <=> Pyruvate. D-Serine <=> Pyruvate + Ammonia (R00221, EC 4.3.1.18). Catalysed by D-serine dehydratase: dsdA (ECW_m2599).
L-Serine <=> Dehydroalanine. L-Serine <=> Dehydroalanine + H2O (R00590, EC 4.3.1.17). Catalysed by L-serine dehydratase: sdaA, sdaB, tdcG.
L-Serine <=> 5,10-Methylenetetrahydromethanopterin. L-Serine + 5,6,7,8-Tetrahydromethanopterin <=> 5,10-Methylenetetrahydromethanopterin + Glycine + H2O (R09099, EC 2.1.2.1). Catalysed by glycine hydroxymethyltransferase: glyA.
D-Glycerate <=> 2-Hydroxy-3-oxopropanoate. D-Glycerate + NAD+ <=> 2-Hydroxy-3-oxopropanoate + NADH + H+ (R01745, EC 1.1.1.60). Catalysed by 2-hydroxy-3-oxopropionate reductase: glxR (ECW_m0581), garR (ECW_m3393).
D-Glycerate <=> 2-Hydroxy-3-oxopropanoate. D-Glycerate + NADP+ <=> 2-Hydroxy-3-oxopropanoate + NADPH + H+ (R01747, EC 1.1.1.60). Catalysed by 2-hydroxy-3-oxopropionate reductase: glxR, garR.
Chitobiose <=> N-Acetyl-D-glucosamine. Chitobiose + H2O <=> 2 N-Acetyl-D-glucosamine (R00022, EC 3.2.1.52). Catalysed by beta-N-acetylhexosaminidase: nagZ (ECW_m1215).
Uroporphyrinogen I <=> Coproporphyrinogen I. Uroporphyrinogen I <=> Coproporphyrinogen I + 4 CO2 (R04972, EC 4.1.1.37). Catalysed by uroporphyrinogen decarboxylase: hemE.
Heme <=> Heme O. Heme + H2O + trans,trans-Farnesyl diphosphate <=> Heme O + Diphosphate (R07411, EC 2.5.1.141). Catalysed by heme o synthase: cyoE (ECW_m0500).
Hydroxyproline <=> L-1-Pyrroline-3-hydroxy-5-carboxylate. Hydroxyproline + NAD+ <=> L-1-Pyrroline-3-hydroxy-5-carboxylate + NADH + H+ (R03291, EC 1.5.1.2). Catalysed by pyrroline-5-carboxylate reductase: proC.
Hydroxyproline <=> L-1-Pyrroline-3-hydroxy-5-carboxylate. Hydroxyproline + NADP+ <=> L-1-Pyrroline-3-hydroxy-5-carboxylate + NADPH + H+ (R03293, EC 1.5.1.2). Catalysed by pyrroline-5-carboxylate reductase: proC.
alpha-D-Ribose 1-phosphate <=> D-Ribose 5-phosphate (R01057, EC 5.4.2.2, 5.4.2.7). Catalysed by phosphoglucomutase: pgm; phosphopentomutase: yhfW (ECW_m3635), deoB (ECW_m4745).
UMP <=> UTP. UTP + H2O <=> UMP + Diphosphate (R00662, EC 3.6.1.9, 3.6.1.-). Catalysed by nucleoside triphosphate diphosphatase: mazG; nucleoside triphosphate pyrophosphatase: yhdE; UTP pyrophosphatase: ygjP (ECW_m3351).
UMP <=> Uridine. UMP + H2O <=> Uridine + Orthophosphate (R00963, EC 3.1.3.5, 3.1.3.-). Catalysed by 5'-nucleotidase: ECW_m4633; 5'-nucleotidase: nagD; 5'/3'-nucleotidase: surE; pyrimidine 5'-nucleotidase: yjjG; 5'-nucleotidase / UDP-sugar diphosphatase: ushA.
UMP <=> Uracil. UMP + Diphosphate <=> Uracil + 5-Phospho-alpha-D-ribose 1-diphosphate (R00966, EC 2.4.2.9). Catalysed by uracil phosphoribosyltransferase: upp (ECW_m2721).
UMP <=> Uridine. UTP + Uridine <=> UDP + UMP (R00967). Catalysed by uridine kinase: udk.
UMP <=> Uridine. GTP + Uridine <=> GDP + UMP (R00968, EC 2.7.1.48). Catalysed by uridine kinase: udk.
UMP <=> Uridine. ITP + Uridine <=> IDP + UMP (R00970). Catalysed by uridine kinase: udk.
UMP <=> Uridine. dGTP + Uridine <=> dGDP + UMP (R01880). Catalysed by uridine kinase: udk.
UMP <=> Uridine. dTTP + Uridine <=> dTDP + UMP (R02097). Catalysed by uridine kinase: udk.
UMP <=> Uridine. dCTP + Uridine <=> dCDP + UMP (R02327). Catalysed by uridine kinase: udk.
UMP <=> Uridine. dUTP + Uridine <=> dUDP + UMP (R02332). Catalysed by uridine kinase: udk.
UMP <=> Uracil. UMP + H2O <=> Uracil + D-Ribose 5-phosphate (R12955, EC 3.2.2.10). Catalysed by pyrimidine/purine-5'-nucleotide nucleosidase: ygdH.
Riboflavin <=> FMN. FMN + H2O <=> Riboflavin + Orthophosphate (R00548, EC 3.1.3.102, 3.1.3.2). Catalysed by 4-phytase / acid phosphatase: appA (ECW_m1091); acid phosphatase (class B): aphA (ECW_m4420); FMN hydrolase / 5-amino-6-(5-phospho-D-ribitylamino)uracil phosphatase: ybjI; FMN hydrolase / 5-amino-6-(5-phospho-D-ribitylamino)uracil phosphatase: yigB.
Thiamin diphosphate <=> Thiamin monophosphate. Thiamin diphosphate + H2O <=> Thiamin monophosphate + Orthophosphate (R00615, EC 3.6.1.-). Catalysed by ribosome biogenesis GTPase / thiamine phosphate phosphatase: rsgA.
Thiamin diphosphate <=> Thiamin triphosphate. Thiamin diphosphate + ADP <=> Thiamin triphosphate + AMP (R11319, EC 2.7.4.3). Catalysed by adenylate kinase: adk.
Inositol 1-phosphate <=> myo-Inositol. Inositol 1-phosphate + H2O <=> myo-Inositol + Orthophosphate (R01185, EC 3.1.3.25). Catalysed by myo-inositol-1(or 4)-monophosphatase: suhB.
Menaquinone <=> Menaquinol. Menaquinone + H+ + NADH <=> Menaquinol + NAD+ (R02964, EC 1.6.5.2). Catalysed by NAD(P)H dehydrogenase (quinone): wrbA (ECW_m1114); NAD(P)H dehydrogenase (quinone): qorB (ECW_m4575).
2-Polyprenyl-6-methoxyphenol <=> 2-Polyprenyl-6-methoxy-1,4-benzoquinone. 2-Polyprenyl-6-methoxyphenol + Oxygen <=> 2-Polyprenyl-6-methoxy-1,4-benzoquinone + H2O (R08773, EC 1.14.13.-). Catalysed by 2-octaprenyl-6-methoxyphenol hydroxylase: ubiH.
2-Polyprenyl-6-methoxy-1,4-benzoquinone <=> 2-Polyprenyl-3-methyl-6-methoxy-1,4-benzoquinone. 2-Polyprenyl-6-methoxy-1,4-benzoquinone + S-Adenosyl-L-methionine <=> 2-Polyprenyl-3-methyl-6-methoxy-1,4-benzoquinone + S-Adenosyl-L-homocysteine (R08774). Catalysed by demethylmenaquinone methyltransferase / 2-methoxy-6-polyprenyl-1,4-benzoquinol methylase: ubiE.
2-Polyprenyl-3-methyl-6-methoxy-1,4-benzoquinone <=> 2-Polyprenyl-3-methyl-5-hydroxy-6-methoxy-1,4-benzoquinone. 2-Polyprenyl-3-methyl-6-methoxy-1,4-benzoquinone + Reduced acceptor + Oxygen <=> 2-Polyprenyl-3-methyl-5-hydroxy-6-methoxy-1,4-benzoquinone + Acceptor + H2O (R08775, EC 1.14.13.-). Catalysed by 3-demethoxyubiquinol 3-hydroxylase: ubiF.
Links Ubiquinol and Ubiquinone. 2 Ubiquinol + Oxygen + 4 H+ <=> 2 Ubiquinone + 2 H2O + 4 H+ (R11325, EC 7.1.1.7). Catalysed by cytochrome bd ubiquinol oxidase subunit I: cydA (ECW_m0787), appC (ECW_m1088); cytochrome bd ubiquinol oxidase subunit II: cydB (ECW_m0788), appB (ECW_m1089).
Links Ubiquinol and Ubiquinone. 2 Ubiquinol + Oxygen + 8 H+ <=> 2 Ubiquinone + 2 H2O + 8 H+ (R11335, EC 7.1.1.3). Catalysed by cytochrome o ubiquinol oxidase subunit II: cyoA (ECW_m0504); cytochrome o ubiquinol oxidase subunit I: cyoB (ECW_m0503).
meso-2,6-Diaminoheptanedioate <=> UDP-N-acetylmuramoyl-L-alanyl-gamma-D-glutamyl-meso-2,6-diaminopimelate. ATP + UDP-N-acetylmuramoyl-L-alanyl-D-glutamate + meso-2,6-Diaminoheptanedioate <=> ADP + Orthophosphate + UDP-N-acetylmuramoyl-L-alanyl-gamma-D-glutamyl-meso-2,6-diaminopimelate (R02788, EC 6.3.2.13). Catalysed by UDP-N-acetylmuramoyl-L-alanyl-D-glutamate--2,6-diaminopimelate ligase: murE (ECW_m0084).
UDP-N-acetylmuramoyl-L-alanyl-gamma-D-glutamyl-meso-2,6-diaminopimelate <=> UDP-N-acetylmuramoyl-L-alanyl-D-glutamyl-6-carboxy-L-lysyl-D-alanyl-D-alanine. ATP + UDP-N-acetylmuramoyl-L-alanyl-gamma-D-glutamyl-meso-2,6-diaminopimelate + D-Alanyl-D-alanine <=> ADP + Orthophosphate + UDP-N-acetylmuramoyl-L-alanyl-D-glutamyl-6-carboxy-L-lysyl-D-alanyl-D-alanine (R04617, EC 6.3.2.10). Catalysed by UDP-N-acetylmuramoyl-tripeptide--D-alanyl-D-alanine ligase: murF (ECW_m0085).
UDP-N-acetylmuramoyl-L-alanyl-D-glutamyl-6-carboxy-L-lysyl-D-alanyl-D-alanine <=> Undecaprenyl-diphospho-N-acetylmuramoyl-L-alanyl-D-glutamyl-meso-2,6-diaminopimeloyl-D-alanyl-D-alanine. UDP-N-acetylmuramoyl-L-alanyl-D-glutamyl-6-carboxy-L-lysyl-D-alanyl-D-alanine + di-trans,poly-cis-Undecaprenyl phosphate <=> UMP + Undecaprenyl-diphospho-N-acetylmuramoyl-L-alanyl-D-glutamyl-meso-2,6-diaminopimeloyl-D-alanyl-D-alanine (R05630, EC 2.7.8.13). Catalysed by phospho-N-acetylmuramoyl-pentapeptide-transferase: mraY (ECW_m0086).
Undecaprenyl-diphospho-N-acetylmuramoyl-L-alanyl-D-glutamyl-meso-2,6-diaminopimeloyl-D-alanyl-D-alanine <=> Undecaprenyl-diphospho-N-acetylmuramoyl-(N-acetylglucosamine)-L-alanyl-D-glutamyl-meso-2,6-diaminopimeloyl-D-alanyl-D-alanine. Undecaprenyl-diphospho-N-acetylmuramoyl-L-alanyl-D-glutamyl-meso-2,6-diaminopimeloyl-D-alanyl-D-alanine + UDP-N-acetyl-alpha-D-glucosamine <=> Undecaprenyl-diphospho-N-acetylmuramoyl-(N-acetylglucosamine)-L-alanyl-D-glutamyl-meso-2,6-diaminopimeloyl-D-alanyl-D-alanine + UDP (R05032, EC 2.4.1.227). Catalysed by UDP-N-acetylglucosamine--N-acetylmuramyl-(pentapeptide) pyrophosphoryl-undecaprenol N-acetylglucosamine transferase: murG (ECW_m0089).
UDP-glucose <=> D-Glucose 1-phosphate. UDP-glucose + H2O <=> UMP + D-Glucose 1-phosphate (R00287, EC 3.6.1.9). Catalysed by nucleoside triphosphate diphosphatase: mazG.
Sucrose <=> D-Glucose + D-Fructose. Sucrose + H2O <=> D-Fructose + D-Glucose (R00801, EC 3.2.1.20, 3.2.1.26). Catalysed by alpha-glucosidase: malZ (ECW_m0472); beta-fructofuranosidase: cscA (ECW_m2596).
alpha,alpha-Trehalose <=> D-Glucose. alpha,alpha-Trehalose + H2O <=> 2 D-Glucose (R00010, EC 3.2.1.28). Catalysed by alpha,alpha-trehalase: treA (ECW_m1283), treF (ECW_m3782).
UDP-glucose <=> alpha,alpha'-Trehalose 6-phosphate. UDP-glucose + alpha-D-Glucose 6-phosphate <=> UDP + alpha,alpha'-Trehalose 6-phosphate (R02737, EC 2.4.1.15). Catalysed by trehalose 6-phosphate synthase: otsA (ECW_m2071).
alpha,alpha'-Trehalose 6-phosphate <=> D-Glucose. H2O + alpha,alpha'-Trehalose 6-phosphate <=> D-Glucose + D-Glucose 6-phosphate (R00837, EC 3.2.1.93). Catalysed by trehalose-6-phosphate hydrolase: treC (ECW_m4600).
alpha,alpha'-Trehalose 6-phosphate <=> alpha,alpha-Trehalose. alpha,alpha'-Trehalose 6-phosphate + H2O <=> alpha,alpha-Trehalose + Orthophosphate (R02778, EC 3.1.3.12). Catalysed by trehalose 6-phosphate phosphatase: otsB (ECW_m2072).
UDP-glucose <=> Cellulose. UDP-glucose + Cellulose <=> UDP + Cellulose (R02889, EC 2.4.1.12). Catalysed by cellulose synthase (UDP-forming): bcsA (ECW_m3796).
Cellobiose <=> D-Glucose. Cellobiose + H2O <=> 2 D-Glucose (R00306, EC 3.2.1.21). Catalysed by beta-glucosidase: bglX.
Cellodextrin <=> Cellobiose. Cellodextrin + (n-2) H2O <=> (n-2) D-Glucose + Cellobiose (R02887, EC 3.2.1.21). Catalysed by beta-glucosidase: bglX.
beta-D-Glucoside <=> D-Glucose. beta-D-Glucoside + H2O <=> D-Glucose + ROH (R03527, EC 3.2.1.21). Catalysed by beta-glucosidase: bglX.
D-Glucarate <=> 5-Dehydro-4-deoxy-D-glucarate. D-Glucarate <=> 5-Dehydro-4-deoxy-D-glucarate + H2O (R02752, EC 4.2.1.40). Catalysed by glucarate dehydratase: gudD (ECW_m2996).
5-Dehydro-4-deoxy-D-glucarate <=> 2-Hydroxy-3-oxopropanoate. 5-Dehydro-4-deoxy-D-glucarate <=> Pyruvate + 2-Hydroxy-3-oxopropanoate (R02754, EC 4.1.2.20). Catalysed by 2-dehydro-3-deoxyglucarate aldolase: garL.
D-Glucarate <=> 2-Dehydro-3-deoxy-D-glucarate. D-Glucarate <=> 2-Dehydro-3-deoxy-D-glucarate + H2O (R08056, EC 4.2.1.40). Catalysed by glucarate dehydratase: gudD.
L-Gulonate <=> D-Fructuronate. L-Gulonate + NAD+ <=> D-Fructuronate + NADH + H+ (R10848, EC 1.1.1.380). Catalysed by L-gulonate 5-dehydrogenase: rspB (ECW_m1745).
3-Dehydro-L-gulonate <=> (4R,5S)-4,5,6-Trihydroxy-2,3-dioxohexanoate. 3-Dehydro-L-gulonate + NAD+ <=> (4R,5S)-4,5,6-Trihydroxy-2,3-dioxohexanoate + NADH + H+ (R02637, EC 1.1.1.130). Catalysed by 3-dehydro-L-gulonate 2-dehydrogenase: yiaK (ECW_m3849).
3-Dehydro-L-gulonate <=> (4R,5S)-4,5,6-Trihydroxy-2,3-dioxohexanoate. 3-Dehydro-L-gulonate + NADP+ <=> (4R,5S)-4,5,6-Trihydroxy-2,3-dioxohexanoate + NADPH + H+ (R02639, EC 1.1.1.130). Catalysed by 3-dehydro-L-gulonate 2-dehydrogenase: yiaK.
3-Dehydro-L-gulonate <=> 3-Dehydro-L-gulonate 6-phosphate. 3-Dehydro-L-gulonate + ATP <=> 3-Dehydro-L-gulonate 6-phosphate + ADP (R07127, EC 2.7.1.53). Catalysed by L-xylulokinase: lyxK (ECW_m3854).
L-Xylulose <=> L-Xylulose 5-phosphate. ATP + L-Xylulose <=> ADP + L-Xylulose 5-phosphate (R01901, EC 2.7.1.53). Catalysed by L-xylulokinase: lyxK.
L-Xylulose <=> L-Xylulose 1-phosphate. ATP + L-Xylulose <=> ADP + L-Xylulose 1-phosphate (R01902, EC 2.7.1.5). Catalysed by rhamnulokinase: rhaB (ECW_m4213).
L-Xylulose 1-phosphate <=> Glycolaldehyde. L-Xylulose 1-phosphate <=> Glycerone phosphate + Glycolaldehyde (R01785, EC 4.1.2.19). Catalysed by rhamnulose-1-phosphate aldolase: rhaD (ECW_m4211).
L-Arabinose <=> L-Ribulose (R01761, EC 5.3.1.4). Catalysed by L-arabinose isomerase: araA (ECW_m0060).
O-Succinyl-L-homoserine <=> 2-Oxobutanoate. O-Succinyl-L-homoserine + H2O <=> 2-Oxobutanoate + Succinate + Ammonia (R00999, EC 2.5.1.48). Catalysed by cystathionine gamma-synthase: metB.
O-Succinyl-L-homoserine <=> L-Homocysteine. O-Succinyl-L-homoserine + Hydrogen sulfide <=> L-Homocysteine + Succinate (R01288, EC 2.5.1.48). Catalysed by cystathionine gamma-synthase: metB.
Phenylacetyl-CoA <=> Phenylacetic acid. Phenylacetyl-CoA + H2O <=> Phenylacetic acid + CoA (R09840, EC 3.1.2.-). Catalysed by acyl-CoA thioesterase: paaD (ECW_m1530).
3,4-Dihydroxyphenylacetaldehyde <=> 3,4-Dihydroxyphenylacetate. 3,4-Dihydroxyphenylacetaldehyde + NAD+ + H2O <=> 3,4-Dihydroxyphenylacetate + NADH + H+ (R03300, EC 1.2.1.39). Catalysed by phenylacetaldehyde dehydrogenase: feaB.
3-Hydroxyanthranilate <=> Cinnavalininate. 2 3-Hydroxyanthranilate + 4 Oxygen <=> Cinnavalininate + 2 Superoxide + 2 Hydrogen peroxide + 2 H+ (R02670, EC 1.11.1.21, 1.11.1.6). Catalysed by catalase: katE (ECW_m1901); catalase-peroxidase: katG.
Nicotinate D-ribonucleotide <=> Nicotinate. Nicotinate D-ribonucleotide + Diphosphate + ADP + Orthophosphate <=> Nicotinate + 5-Phospho-alpha-D-ribose 1-diphosphate + ATP + H2O + H+ (R01724, EC 6.3.4.21). Catalysed by nicotinate phosphoribosyltransferase: pncB (ECW_m1041).
Nicotinate <=> Nicotinamide. Nicotinamide + H2O <=> Nicotinate + Ammonia (R01268, EC 3.5.1.19). Catalysed by nicotinamidase/pyrazinamidase: pncA (ECW_m1937).
Nicotinate D-ribonucleotide <=> Deamino-NAD+. Deamino-NAD+ + H2O <=> AMP + Nicotinate D-ribonucleotide (R03004, EC 3.6.1.22, 3.6.1.9). Catalysed by NAD+ diphosphatase: nudC (ECW_m4355); nucleoside triphosphate diphosphatase: mazG.
Nicotinate D-ribonucleotide <=> Nicotinate D-ribonucleoside. Nicotinate D-ribonucleotide + H2O <=> Nicotinate D-ribonucleoside + Orthophosphate (R03346, EC 3.1.3.5). Catalysed by 5'-nucleotidase: ECW_m4633; 5'-nucleotidase: nagD; 5'/3'-nucleotidase: surE; 5'-nucleotidase / UDP-sugar diphosphatase: ushA.
Nicotinate D-ribonucleoside <=> Nicotinate. Nicotinate D-ribonucleoside + Orthophosphate <=> Nicotinate + alpha-D-Ribose 1-phosphate + H+ (R02295, EC 2.4.2.1). Catalysed by purine-nucleoside phosphorylase: deoD.
NAD+ <=> NADP+. ATP + NAD+ <=> ADP + NADP+ (R00104, EC 2.7.1.23). Catalysed by NAD+ kinase: nadK (ECW_m2842).
NAD+ <=> NADP+. NADPH + NAD+ <=> NADP+ + NADH (R00112, EC 1.6.1.1). Catalysed by NAD(P) transhydrogenase: sthA (ECW_m4319).
NAD+ <=> Nicotinamide. NAD+ + Histone N6-acetyl-L-lysine + H2O <=> Nicotinamide + Histone-L-lysine + O-Acetyl-ADP-ribose + H+ (R10633, EC 2.3.1.286). Catalysed by NAD-dependent protein deacetylase/lipoamidase: cobB (ECW_m1228).
NAD+ <=> Nicotinamide. NAD+ + Protein N6-acetyl-L-lysine + H2O <=> Nicotinamide + Protein lysine + O-Acetyl-ADP-ribose + H+ (R10634, EC 2.3.1.286). Catalysed by NAD-dependent protein deacetylase/lipoamidase: cobB.
NAD+ <=> NADP+. NADPH + NAD+ + H+ <=> NADP+ + NADH + H+ (R13176, EC 7.1.1.1). Catalysed by proton-translocating NAD(P)+ transhydrogenase subunit alpha: pntA (ECW_m1768); proton-translocating NAD(P)+ transhydrogenase subunit beta: pntB (ECW_m1767).
dGDP <=> dGTP. dGTP + Pyruvate <=> dGDP + Phosphoenolpyruvate (R01858, EC 2.7.1.40). Catalysed by pyruvate kinase: pykF, pykA.
dGDP <=> dGMP. ATP + dGMP <=> ADP + dGDP (R02090, EC 2.7.4.8). Catalysed by guanylate kinase: gmk.
dCDP <=> dCMP. ATP + dCMP <=> ADP + dCDP (R01665, EC 2.7.4.25). Catalysed by CMP/dCMP kinase: cmk.
2-(alpha-D-Mannosyl)-3-phosphoglycerate <=> 2-O-(alpha-D-Mannosyl)-D-glycerate. 2-(alpha-D-Mannosyl)-3-phosphoglycerate + H2O <=> 2-O-(alpha-D-Mannosyl)-D-glycerate + Orthophosphate (R05790, EC 3.1.3.70). Catalysed by mannosyl-3-phosphoglycerate phosphatase: yedP (ECW_m2130).
L-Galactonate <=> D-Tagaturonate. L-Galactonate + NAD+ <=> D-Tagaturonate + NADH + H+ (R12146, EC 1.1.1.414). Catalysed by L-galactonate 5-dehydrogenase: yjjN (ECW_m4718).
L-Alanine <=> D-Alanine (R00401, EC 5.1.1.1). Catalysed by alanine racemase: dadX (ECW_m1275), alr (ECW_m4418).
Formate <=> CO2. Formate + NAD+ <=> H+ + CO2 + NADH (R00519, EC 1.17.1.9). Catalysed by formate dehydrogenase major subunit: fdoG (ECW_m4203); formate dehydrogenase iron-sulfur subunit: fdoH (ECW_m4202); formate dehydrogenase subunit gamma: fdoI (ECW_m4201).
Formyl-CoA <=> Oxalyl-CoA. Oxalyl-CoA <=> Formyl-CoA + CO2 (R01908, EC 4.1.1.8). Catalysed by oxalyl-CoA decarboxylase: oxc (ECW_m2606).
Formyl-CoA + Oxalate <=> Oxalyl-CoA + Formate. Formyl-CoA + Oxalate <=> Formate + Oxalyl-CoA (R07290, EC 2.8.3.16). Catalysed by formyl-CoA transferase: frc (ECW_m2607).
L-Arginine <=> D-Arginine (R00567, EC 5.1.1.10). Catalysed by amino-acid racemase: ygeA.
Indole <=> L-Tryptophan. L-Tryptophan + H2O <=> Indole + Pyruvate + Ammonia (R00673, EC 4.1.99.1). Catalysed by tryptophanase: tnaA (ECW_m4007).
Indole <=> L-Tryptophan. L-Serine + Indole <=> L-Tryptophan + H2O (R00674, EC 4.2.1.20). Catalysed by tryptophan synthase alpha chain: trpA; tryptophan synthase beta chain: trpB.
3-Dehydroshikimate <=> Shikimate. Shikimate + NAD+ <=> 3-Dehydroshikimate + NADH + H+ (R06847, EC 1.1.1.282). Catalysed by quinate/shikimate dehydrogenase: ydiB.
Pyridoxal phosphate <=> Pyridoxamine phosphate. Pyridoxamine phosphate + H2O + Oxygen <=> Pyridoxal phosphate + Ammonia + Hydrogen peroxide (R00277, EC 1.4.3.5). Catalysed by pyridoxamine 5'-phosphate oxidase: pdxH.
Pyridoxamine phosphate <=> Pyridoxamine. ATP + Pyridoxamine <=> ADP + Pyridoxamine phosphate (R02493, EC 2.7.1.35). Catalysed by pyridoxine kinase: pdxY, pdxK.
D-Glucono-1,5-lactone <=> D-Glucose. D-Glucose + Ubiquinone <=> D-Glucono-1,5-lactone + Ubiquinol (R06620, EC 1.1.5.2). Catalysed by quinoprotein glucose dehydrogenase: gcd (ECW_m0121).
D-Gluconic acid <=> 6-Phospho-D-gluconate. ATP + D-Gluconic acid <=> ADP + 6-Phospho-D-gluconate (R01737, EC 2.7.1.12). Catalysed by gluconokinase: gntK (ECW_m3696), idnK (ECW_m4628).
2-Dehydro-3-deoxy-D-gluconate <=> (4S)-4,6-Dihydroxy-2,5-dioxohexanoate. 2-Dehydro-3-deoxy-D-gluconate + NAD+ <=> (4S)-4,6-Dihydroxy-2,5-dioxohexanoate + NADH + H+ (R01542, EC 1.1.1.127). Catalysed by 2-dehydro-3-deoxy-D-gluconate 5-dehydrogenase: kduD (ECW_m3087).
O-Phospho-L-serine <=> L-Cysteine. O-Phospho-L-serine + Hydrogen sulfide <=> L-Cysteine + Orthophosphate (R07274, EC 2.5.1.47). Catalysed by cysteine synthase: cysK.
Thiamine <=> Thiamin monophosphate. ATP + Thiamine <=> ADP + Thiamin monophosphate (R02134, EC 2.7.1.89). Catalysed by thiamine kinase: thiK (ECW_m1214).
Thymine <=> Thymidine. Thymidine + Orthophosphate <=> Thymine + 2-Deoxy-D-ribose 1-phosphate (R01570, EC 2.4.2.2, 2.4.2.4). Catalysed by thymidine phosphorylase: deoA (ECW_m4744); purine/pyrimidine-nucleoside phosphorylase: yaiE.
Thymidine <=> dTMP. ATP + Thymidine <=> ADP + dTMP (R01567, EC 2.7.1.21). Catalysed by thymidine kinase: tdk (ECW_m1330).
dTTP <=> dTMP. dTTP + H2O <=> dTMP + Diphosphate (R11323, EC 3.6.1.9, 3.6.1.-). Catalysed by nucleoside triphosphate diphosphatase: mazG; nucleoside triphosphate pyrophosphatase: yhdE.
dTMP <=> Thymine. dTMP + H2O <=> Thymine + 2-Deoxy-D-ribose 1-phosphate (R12956, EC 3.2.2.10). Catalysed by pyrimidine/purine-5'-nucleotide nucleosidase: ygdH.
Thymidine <=> dTMP. dTMP + H2O <=> Thymidine + Orthophosphate (R01569, EC 3.1.3.5, 3.1.3.89, 3.1.3.-). Catalysed by 5'-nucleotidase: ECW_m4633; 5'-nucleotidase: nagD; 5'/3'-nucleotidase: surE; 5'-deoxynucleotidase: yfbR; pyrimidine 5'-nucleotidase: yjjG; 5'-nucleotidase / UDP-sugar diphosphatase: ushA.
7,8-Diaminononanoate <=> 8-Amino-7-(carboxyamino)nonanoate. 7,8-Diaminononanoate + CO2 <=> 8-Amino-7-(carboxyamino)nonanoate (R12933, EC 6.3.3.3). Catalysed by dethiobiotin synthetase: bioD, ynfK.
3-Hydroxypimeloyl-CoA <=> 3-Oxopimeloyl-CoA. 3-Hydroxypimeloyl-CoA + NAD+ <=> 3-Oxopimeloyl-CoA + NADH + H+ (R05305, EC 1.1.1.35). Catalysed by 3-hydroxyacyl-CoA dehydrogenase / enoyl-CoA hydratase / 3-hydroxybutyryl-CoA epimerase: fadJ; 3-hydroxyacyl-CoA dehydrogenase / enoyl-CoA hydratase / 3-hydroxybutyryl-CoA epimerase / enoyl-CoA isomerase: fadB.
3-Oxopimeloyl-CoA <=> Glutaryl-CoA. 3-Oxopimeloyl-CoA + CoA <=> Glutaryl-CoA + Acetyl-CoA (R05586, EC 2.3.1.16). Catalysed by acetyl-CoA acyltransferase: fadI, fadA.
Biotin <=> Biotinyl-5'-AMP. ATP + Biotin <=> Diphosphate + Biotinyl-5'-AMP (R01074, EC 6.3.4.15). Catalysed by BirA family transcriptional regulator, biotin operon repressor / biotin---[acetyl-CoA-carboxylase] ligase: birA (ECW_m4331).
Biotinyl-5'-AMP <=> Holo-[carboxylase]. Biotinyl-5'-AMP + Apo-[carboxylase] <=> AMP + Holo-[carboxylase] (R05145, EC 6.3.4.15). Catalysed by BirA family transcriptional regulator, biotin operon repressor / biotin---[acetyl-CoA-carboxylase] ligase: birA.
Allantoate <=> (S)-Ureidoglycine. Allantoate + H2O <=> (S)-Ureidoglycine + Ammonia + CO2 (R02423, EC 3.5.3.9). Catalysed by allantoate deiminase: allC (ECW_m0587).
(S)-Ureidoglycine <=> (S)-Ureidoglycolate. (S)-Ureidoglycine + H2O <=> (S)-Ureidoglycolate + Ammonia (R05554, EC 3.5.3.26). Catalysed by (S)-ureidoglycine aminohydrolase: ylbA (ECW_m0586).
(S)-Ureidoglycolate <=> Urea. (S)-Ureidoglycolate <=> Glyoxylate + Urea (R00776, EC 4.3.2.3). Catalysed by ureidoglycolate lyase: allA (ECW_m0577).
HCO3- <=> CO2. HCO3- + H+ <=> CO2 + H2O (R10092, EC 4.2.1.1). Catalysed by carbonic anhydrase: can (ECW_m0123), cynT (ECW_m0417).
(S)-Ureidoglycolate <=> Oxalureate. (S)-Ureidoglycolate + NAD+ <=> Oxalureate + NADH + H+ (R02935, EC 1.1.1.350). Catalysed by ureidoglycolate dehydrogenase (NAD+): allD (ECW_m0588).
(S)-Ureidoglycolate <=> Oxalureate. (S)-Ureidoglycolate + NADP+ <=> Oxalureate + NADPH + H+ (R02936, EC 1.1.1.154). Catalysed by ureidoglycolate dehydrogenase (NAD+): allD.
Starch <=> Dextrin. Starch <=> Dextrin + Maltose (R02112, EC 3.2.1.1). Catalysed by alpha-amylase: amyA (ECW_m2101), malS (ECW_m3845).
Maltodextrin <=> Maltose. Maltodextrin + H2O <=> Maltose (R11262, EC 3.2.1.1). Catalysed by alpha-amylase: amyA, malS.
Maltose <=> D-Glucose. Maltose + H2O <=> 2 D-Glucose (R00028, EC 3.2.1.20). Catalysed by alpha-glucosidase: malZ.
Maltose <=> D-Glucose. Amylose + n D-Glucose <=> n Maltose (R05196, EC 2.4.1.25). Catalysed by 4-alpha-glucanotransferase: malQ.
Tetrahydrobiopterin <=> 7,8-Dihydrobiopterin. Tetrahydrobiopterin + NADP+ <=> 7,8-Dihydrobiopterin + NADPH + H+ (R11765, EC 1.5.1.3). Catalysed by dihydrofolate reductase: folA.
O-Acetyl-L-serine <=> S-Sulfo-L-cysteine. O-Acetyl-L-serine + Thiosulfate <=> S-Sulfo-L-cysteine + Acetate (R03132, EC 2.5.1.144). Catalysed by S-sulfo-L-cysteine synthase (O-acetyl-L-serine-dependent): cysM (ECW_m2649).
Naringenin <=> Naringenin 7-O-beta-D-glucoside. Naringenin 7-O-beta-D-glucoside + H2O <=> Naringenin + beta-D-Glucose (R13081, EC 3.2.1.21). Catalysed by beta-glucosidase: bglX.
N-Acetylneuraminate <=> N-Acetyl-D-mannosamine. N-Acetylneuraminate <=> N-Acetyl-D-mannosamine + Pyruvate (R01811, EC 4.1.3.3). Catalysed by N-acetylneuraminate lyase: nanA (ECW_m3492).

This pathway is Metabolic pathways - Escherichia coli W.
KEGG pathway elw01100
